EMBL GEMs Lactobacillus mucosae LM1: Exchange and demand reactions
Organism: Lactobacillus mucosae LM1
134 reactions.

Boundary reactions, extracellular space, both ways: (R)-Propane-1,2-diol; D-Glucose; H2O; H+; L-Leucine; 4-Aminobenzoate; L-Alanine; Chloride; L-alanine-D-glutamate-meso-2,6-diaminoheptanedioate-D-alanine; 5-Methylthio-D-ribose; Dextrin; L-Arabinose; L Arabinitol; 4-Aminobutanoate; Acetaldehyde; Choline; Phosphate; Riboflavin; Adenosine; Ammonium; 2-Oxoglutarate; L-Malate; D-Alanyl-D-alanine; D-Alanine; L-Glutamine; Glycine; L-Serine; L-Threonine; L-Arginine; Cys-Gly; Maltose; N-Acetyl-D-glucosamine(anhydrous)N-Acetylmuramic acid; D Arabinose; L-Lysine; Ornithine; Potassium; L-Proline; Beta-Alanine; R R 2 3 Butanediol; Butyrate (n-C4:0); Benzyl alcohol; Benzoate; Calcium; Cellulose (n=6 repeating units); Choline sulfate; Citrate; Magnesium; Mn2+; Co2+; Zinc; Succinate; Oxalate; CO2; Coenzyme A; L-Carnitine; Cytosine; Cu2+; O2; L-Glutamate; Cytidine; Diacetyl; Deoxycytidine; Deoxyribose; D-Serine; Ethanolamine; Fe2+; D-Galactose; D-Glucosamine; D-Gluconate; D Gluconate; Beta-1,3/1,4-glucan (Barley, n=6, Glc beta1->3,4 Glc); Beta-1,3/1,4-glucan (Barley, n=4, Glc beta1->3,4 Glc); D-Glyceraldehyde; Glycine betaine; Glycolate; Glycerol; Guanine; Hydrogen sulfide; 3-hydroxycinnamic acid; L-Histidine; Hypoxanthine; L-Isoleucine; Lactose; L-Lactate; Laminaribiose; Maltoheptaose; D-Mannose 1-phosphate; Two linked disacharide pentapeptide murein units (uncrosslinked, middle of chain); Two disacharide linked murein units, pentapeptide crosslinked tetrapeptide (A2pm->D-ala) (middle of chain); Two disacharide linked murein units, pentapeptide corsslinked tripeptide (A2pm->A2pm) (middle of chain); Three linked disacharide pentapeptide murein units (uncrosslinked, middle of chain); Three disacharide linked murein units (pentapeptide crosslinked tetrapeptide (A2pm->D-ala) tetrapeptide corsslinked tetrapeptide (A2pm->D-ala)) (middle of chain); Two disacharide linked murein units, tetrapeptide corsslinked tetrapeptide (A2pm->D-ala) (middle of chain); Three disacharide linked murein units (tetrapeptide crosslinked tetrapeptide (A2pm->D-ala) & tetrapeptide corsslinked tetrapeptide (A2pm->D-ala)) (middle of chain); Two linked disacharide pentapeptide and tetrapeptide murein units (uncrosslinked, middle of chain); Two linked disacharide tetrapeptide murein units (uncrosslinked, middle of chain); Two linked disacharide tetrapeptide and tripeptide murein units (uncrosslinked, middle of chain); Two linked disacharide pentapeptide and tripeptide murein units (uncrosslinked, middle of chain); Melibiose; L-Methionine; S-Methyl-L-methionine; Undecaprenyl-diphospho-N-acetylmuramoyl-(N-acetylglucosamine)-L-ala-D-glu-meso-2,6-diaminopimeloyl-D-ala-D-ala; Undecaprenyl diphosphate; Methanesulfonate; NMN; Uridine; Undecaprenyl diphosphate galactose-rhamnose-mannose-abequose-acetyl; Phthiocerol dimycocerosate A (Mtb); (R)-Pantothenate; Putrescine; Urate; L-Tryptophan; L-Valine; Raffinose; Ribitol; Spermidine; Urea; D-Ribose; D-Sorbitol; Shikimate; Sulfur; Sucrose; Thiamin; Thymidine; Undecaprenyl phosphate; Uracil; Xanthine; Xylotriose; D-Xylose; Xylobiose; L-Xylulose.
Boundary reactions, cytosol, leaves the system: 5'-deoxyribose; 4-hydroxy-5-methyl-3(2H)-furanone; Lipoate (protein bound).